Inorganic Ion Transport and Metabolism in Sandaracinus amylolyticus
Subsystem of KBase model GCF_000737325.1, a genome-scale metabolic model of Sandaracinus amylolyticus. It holds 9 reactions and 17 genes.
The model file names no subsystems; reactions are grouped by the subsystem or pathway that their identifiers have in BiGG, VMH, KEGG or MetaCyc, so a group may be only a fragment of its pathway.

reaction | equation | compartment | EC | gene rule | PMID
nitrite transport in via proton symport, reversible | H+ [extracellular space] + Nitrite [extracellular space] <-> H+ [cytosol] + Nitrite [cytosol] | several | - | DB32_RS32045 and DB32_RS21665 | -
Cadmium-translocating P-type ATPase | H2O [cytosol] + ATP [cytosol] + Cd2+ [cytosol] -> ADP [cytosol] + Phosphate [cytosol] + H+ [cytosol] + Cd2+ [extracellular space] | several | 3.6.3.3, 3.6.3.46, 3.A.3.-.- | DB32_RS33420 and DB32_RS36100 and DB32_RS01895 and DB32_RS37140 and DB32_RS30355 | -
iron (II) transport via ABC system | H2O [cytosol] + ATP [cytosol] + Fe2+ [extracellular space] -> ADP [cytosol] + Phosphate [cytosol] + H+ [cytosol] + Fe2+ [cytosol] | several | - | DB32_RS21475 | -
phosphate-transporting ATPase | H2O [cytosol] + ATP [cytosol] + Phosphate [extracellular space] <-> ADP [cytosol] + 2 Phosphate [cytosol] + H+ [cytosol] | several | 3.6.3.27, 3.A.1.7.-, 7.3.2.1 | DB32_RS40835 and DB32_RS40845 and DB32_RS40840 and DB32_RS40825 | -
zinc transport via ABC system | H2O [cytosol] + ATP [cytosol] + Zn2+ [extracellular space] -> ADP [cytosol] + Phosphate [cytosol] + Zn2+ [cytosol] + H+ [cytosol] | several | 3.A.1.15.-, 7.2.2.s | DB32_RS12820 | -
sulfate-transporting ATPase | H2O [cytosol] + ATP [cytosol] + Sulfate [extracellular space] -> ADP [cytosol] + Phosphate [cytosol] + Sulfate [cytosol] + H+ [cytosol] | several | 3.6.3.25 | DB32_RS13645 and DB32_RS13660 and DB32_RS13650 and DB32_RS13655 | -
ATP phosphohydrolase (ferric-ion-transporting) | H2O [cytosol] + ATP [cytosol] + fe3 [extracellular space] -> ADP [cytosol] + Phosphate [cytosol] + H+ [cytosol] + fe3 [cytosol] | several | 3.6.3.30, 7.2.2.e | - | -
Mercury (Hg+2) ABC transporter | H2O [cytosol] + ATP [cytosol] + Hg2+ [cytosol] -> ADP [cytosol] + Phosphate [cytosol] + H+ [cytosol] + Hg2+ [extracellular space] | several | - | DB32_RS33420 and DB32_RS36100 and DB32_RS01895 and DB32_RS37140 and DB32_RS30355 | -
thiosulfate transport via ABC system | H2O [cytosol] + ATP [cytosol] + H2S2O3 [extracellular space] -> ADP [cytosol] + Phosphate [cytosol] + H+ [cytosol] + H2S2O3 [cytosol] | several | 3.6.3.25, 7.3.2.d | DB32_RS13645 or DB32_RS13660 | -